One subsystem of Imatm1 (ssbio/Alveolar-Macrophage), a genome-scale metabolic model of Homo sapiens: 9 reactions and 8 genes.

- 4 Fe2+ + 4 H+ + O2 → 4 Fe3+ + 2 H2O in the extracellular. Fe(II):oxygen oxidoreductase (EC 1.16.3.1), encoded by CP or HPS3 or FXN or FTH1 or FTMT. PMID 16405854, 2154449, 9162052, 9722559.
- 2 5-aminolevulinate → H+ + 2 H2O + porphobilinogen in the cytosol. 5-aminolevulinate hydro-lyase (adding 5-aminolevulinate and cyclizing (EC 4.2.1.24), encoded by ALAD. PMID 15144063, 2394940.
- H2O + 4 porphobilinogen → 4 H+ + hydroxymethylbilane + 4 NH3 in the cytosol. porphobilinogen:(4-[2-carboxyethyl]-3-[carboxymethyl]pyrrol-2-yl)methyltransferase (hydrolysing) (EC 2.5.1.61), encoded by HMBS. PMID 1418238.
- H2O + uroporphyrinogen I ⇌ hydroxymethylbilane in the cytosol. MAR04771, no gene assigned.
- 6 H+ + uroporphyrin I ⇌ uroporphyrinogen III in the cytosol. MAR04769, no gene assigned. PMID 11281297.
- 4 H+ + uroporphyrinogen III → 4 CO2 + coproporphyrinogen III in the cytosol. Uroporphyrinogen-III carboxy-lyase (EC 4.1.1.37), encoded by UROD.
- coproporphyrin III + 6 H+ ⇌ coproporphyrinogen III in the cytosol. MAR04770, no gene assigned. PMID 11281297.
- 4 H+ + uroporphyrinogen I → 4 CO2 + coproporphyrinogen I in the cytosol. Uroporphyrinogen I carboxy-lyase (EC 4.1.1.37), encoded by UROD. PMID 17360334.
- coproporphyrin I + 6 H+ ⇌ coproporphyrinogen I in the cytosol. MAR04773, no gene assigned. PMID 11281297.

Genes: CP, HPS3, FXN, FTH1, FTMT, ALAD, HMBS, UROD

Subsystem: Porphyrin metabolism